bin34.mdl (vicru93/Community-scale-metabolic-modelling-in-AD): genome-scale metabolic model of an organism or community that the file does not name
File bin34.mdl.xml in the GitHub repository vicru93/Community-scale-metabolic-modelling-in-AD.

The model has 506 reactions, 521 metabolites and 248 genes. Metabolites by compartment: cytosol 451, extracellular space 70.
The model file names no subsystems; reactions are grouped by the subsystem or pathway that their identifiers have in BiGG, VMH, KEGG or MetaCyc, so a group may be only a fragment of its pathway.

Subsystems (reactions, genes):
- Exchange and demand reactions: 71, 0
- Reactions with no subsystem: 59, 151
- Transport: 41, 5
- Purine metabolism: 31, 13
- Pyrimidine metabolism: 24, 10
- Porphyrin and chlorophyll metabolism: 16, 2
- Lipopolysaccharide biosynthesis: 13, 2
- Ubiquinone and other terpenoid-quinone biosynthesis: 10, 0
- Histidine metabolism: 10, 0
- Lysine biosynthesis: 9, 6
- Alanine, aspartate and glutamate metabolism: 9, 4
- Terpenoid backbone biosynthesis: 9, 0
- Inorganic Ion Transport and Metabolism: 8, 1
- Glycolysis / Gluconeogenesis: 8, 10
- Glycerophospholipid metabolism: 8, 0
- Nicotinate and nicotinamide metabolism: 7, 2
- Arginine and proline metabolism: 7, 2
- Transport, extracellular: 6, 4
- Valine, leucine and isoleucine biosynthesis: 6, 0
- Cysteine and methionine metabolism: 5, 4
- One carbon pool by folate: 5, 3
- Pyruvate metabolism: 5, 6
- Amino sugar and nucleotide sugar metabolism: 5, 4
- Glycine, serine and threonine metabolism: 4, 2
- Pentose phosphate pathway: 4, 6
- Peptidoglycan biosynthesis: 4, 6
- Nitrogen metabolism: 4, 0
- superpathway of chorismate metabolism: 4, 0
- Pantothenate and CoA biosynthesis: 4, 0
- Cofactor and Prosthetic Group Biosynthesis: 4, 0
- Fatty acid biosynthesis: 4, 0
- Murein Recycling: 3, 4
- D-Alanine metabolism: 3, 4
- Sulfur metabolism: 3, 2
- Carbon fixation in photosynthetic organisms: 3, 4
- Citrate cycle (TCA cycle): 3, 2
- Transport, Mitochondrial: 3, 0
- Transport, Outer Membrane Porin: 3, 0
- Transport, Inner Membrane: 3, 0
- Nucleotide Salvage Pathway: 3, 0
- D-Arginine and D-ornithine metabolism: 3, 0
- Methane metabolism: 3, 0
- Phenylalanine, tyrosine and tryptophan biosynthesis: 3, 0
- Amino Acid Metabolism: 2, 2
- Fructose and mannose metabolism: 2, 3
- Purine and Pyrimidine Biosynthesis: 2, 2
- Murein Biosynthesis: 2, 2
- Respiration: 2, 2
- Alternate Carbon Metabolism: 2, 1
- Transport, Vacuolar: 2, 0
- Phenylalanine metabolism: 2, 0
- Taurine and hypotaurine metabolism: 2, 0
- Citric Acid Cycle: 2, 0
- Riboflavin metabolism: 2, 0
- Valine, leucine and isoleucine degradation: 2, 0
- Cell Envelope Biosynthesis: 2, 0
- Fatty acid elongation: 2, 0
- D-Glutamine and D-glutamate metabolism: 2, 0
- (aminomethyl)phosphonate degradation: 1, 2
- Streptomycin biosynthesis: 1, 2
- Selenoamino acid metabolism: 1, 2
- poly(ribitol phosphate) wall teichoic acid biosynthesis I (B. subtilis): 1, 2
- Galactose metabolism: 1, 4
- rubber biosynthesis: 1, 2
- superpathway of methylglyoxal degradation: 1, 2
- enterobacterial common antigen biosynthesis: 1, 2
- superpathway of histidine, purine, and pyrimidine biosynthesis: 1, 2
- thioredoxin pathway: 1, 2
- thiazole component of thiamine diphosphate biosynthesis I: 1, 1
- Transport, Peroxisomal: 1, 0
- Lysine degradation: 1, 0
- Tryptophan metabolism: 1, 0
- aminopropanol phosphate biosynthesis II: 1, 0
- L-lysine degradation VII: 1, 0
- Glyoxylate and dicarboxylate metabolism: 1, 0
- ATP biosynthesis: 1, 0
- Propanoate metabolism: 1, 0
- NAD/NADH phosphorylation and dephosphorylation: 1, 0
- superpathway of (Kdo)2-lipid A biosynthesis: 1, 0
- Cofactor Metabolism: 1, 0
- Membrane Lipid Metabolism: 1, 0
- iron reduction and absorption: 1, 0
- Valine, leucine, and isoleucine metabolism: 1, 0
- Glutathione metabolism: 1, 0
- Fatty Acid Degradation: 1, 0
- L-lysine biosynthesis I: 1, 0
- Teichoic acid biosynthesis: 1, 0
- Synthesis and degradation of ketone bodies: 1, 0
- superpathway of glycosphingolipids biosynthesis: 1, 0
- Oxidative Phosphorylation: 1, 0
- superpathway of trimethylamine degradation: 1, 0
- Fatty Acid Metabolism: 1, 0
- Thiamine metabolism: 1, 0
- Vitamin B6 metabolism: 1, 0

Biomass reaction GramNegativeBiomass: 0.0121667 DNA + 0.544167 Protein + 0.191167 mRNA + 0.00160004 CoA + 0.00160004 ACP + 0.00160004 NAD + 0.00160004 NADP + 0.00160004 K+ + 0.00160004 Mg + 0.00160004 fe3 + 0.00160004 Ca2+ + 0.00160004 Cl- + 0.00160004 Co2+ + 0.00160004 Cu2+ + 0.00160004 FAD + 0.00160004 Fe2+ + 0.00160004 Mn2+ + 0.00160004 Sulfate + 0.00160004 Zn2+ + 0.00160004 Pyridoxal phosphate + 0.00160004 Riboflavin + 0.00160004 S-Adenosyl-L-methionine + 0.00160004 10-Formyltetrahydrofolate + 0.00160004 Tetrahydrofolate + 0.00160004 5-Methyltetrahydrofolate + 0.00160004 GSH + 0.00160004 Heme + 0.00160004 Siroheme + 0.00160004 Spermidine + 0.00160004 Putrescine + 0.00160004 TPP + 0.00160004 Ubiquinone-8 + 0.00160004 2-Demethylmenaquinone 8 + 0.00160004 Menaquinone 8 + 0.00160004 Calomide + 0.0248035 Stearoylcardiolipin (B. subtilis) + 0.0248035 Phosphatidylglycerol dioctadecanoyl + 0.0248035 phosphatidylethanolamine dioctadecanoyl + 0.0320793 Lauroyl-KDO2-lipid IV(A) + 0.0320793 Bactoprenyl diphosphate + 0.0320793 Peptidoglycan polymer (n subunits) + 40 ATP + 40 H2O => 0.00160004 apo-ACP + 39.9984 Phosphate + 0.00160004 Dimethylbenzimidazole + 0.00160004 Cobinamide + 0.0320793 Peptidoglycan polymer (n-1 subunits) + 40 ADP + 40 H+ + Biomass